KBase model GCF_000011985.1: Starch and sucrose metabolism
Organism: Lactobacillus acidophilus NCFM
11 reactions and 13 genes.
The model file names no subsystems; reactions are grouped by the subsystem or pathway that their identifiers have in BiGG, VMH, KEGG or MetaCyc, so a group may be only a fragment of its pathway.

1. alpha,alpha-Trehalose:orthophosphate beta-D-glucosyltransferase, EC 2.4.1.64
   Phosphate + TRHL <=> D-Glucose + beta-D-Glucose 1-phosphate  (cytosol)
   Genes: LBA1870

2. Maltose:phosphate 1-beta-D-glucosyltransferase, EC 2.4.1.8
   Phosphate + Maltose <=> D-Glucose + beta-D-Glucose 1-phosphate  (cytosol)
   Genes: LBA1870

3. alpha,alpha-Trehalose-6-phosphate phosphoglucohydrolase, EC 3.2.1.122, 3.2.1.93
   H2O + Trehalose 6-phosphate <=> D-Glucose + D-glucose-6-phosphate  (cytosol)
   Genes: LBA1014

4. Maltodextrin glucosidase (maltotriose), EC 2.4.1.8, 3.2.1.20
   H2O + Amylotriose <=> D-Glucose + Maltose  (cytosol)
   Genes: LBA1872

5. maltose glucohydrolase, EC 3.2.1.20
   H2O + Maltose => 2 D-Glucose  (cytosol)
   Genes: LBA1872 or LBA0143

6. beta-D-Glucose 1-phosphate 1,6-phosphomutase, EC 5.4.2.6
   beta-D-Glucose 1-phosphate <=> beta-D-Glucose 6-phosphate  (cytosol)
   Genes: LBA1869

7. cellobiose glucohydrolase, EC 3.2.1.21
   H2O + CELB => 2 beta-D-Glucose  (cytosol)
   Genes: LBA0885 and LBA1366 and LBA0874

8. Maltose-6'-phosphate 6-phosphoglucohydrolase, EC 3.2.1.122
   H2O + maltose-6-phosphate => D-Glucose + D-glucose-6-phosphate  (cytosol)
   Genes: LBA1689

9. cellobiose glucohydrolase, EC 3.2.1.21, 3.2.1.74
   H2O + CELB => 2 D-Glucose  (cytosol)
   Genes: LBA0885 and LBA1366 and LBA0874

10. sucrose:phosphate alpha-D-glucosyltransferase, EC 2.4.1.7
   Phosphate + Sucrose <=> D-Fructose + Glucose-1-phosphate  (cytosol)
   Genes: LBA1437 and LBA0507

11. ATP:alpha-D-glucose-1-phosphate adenylyltransferase, EC 2.7.7.27
   ATP + Glucose-1-phosphate <=> PPi + ADPglucose  (cytosol)
   Genes: LBA0681 and LBA0682

Genes: LBA1872, LBA0143, LBA0681, LBA0682, LBA1870, LBA0885, LBA1366, LBA0874, LBA1869, LBA1014, LBA1689, LBA1437, LBA0507